One subsystem of 198214.7 (emmamglass/ProbioticsAndWomensHealth), a genome-scale metabolic model of Shigella flexneri 2a str. 301: 17 reactions and 20 genes.
The model file names no subsystems; reactions are grouped by the subsystem or pathway that their identifiers have in BiGG, VMH, KEGG or MetaCyc, so a group may be only a fragment of its pathway.
The model names genes by KEGG entries, such as sfl:SF0067. These are probably homologs, not this organism's own genes.

1. (R)-2-Methylmalate Hydro-Lyase, EC 4.2.1.35
   D-Citramalate <-> H2O + Citraconate  (cytosol)
   Genes: sfl:SF0067 or sfl:SF0066

2. 2-methylmaleate hydratase
   Citraconate + H2O <-> D-erythro-3-Methylmalate  (cytosol)
   Genes: sfl:SF0067 or sfl:SF0066

3. (2R,3S)-3-methylmalate:NAD+ oxidoreductase, EC 1.1.1.85
   NAD + D-erythro-3-Methylmalate -> NADH + CO2 + 2-Oxobutyrate  (cytosol)
   Genes: sfe:SFxv_0072

4. Acetolactate Synthase, EC 2.2.1.6
   Pyruvate + H+ + 2-Oxobutyrate <-> CO2 + 2-Aceto-2-hydroxybutanoate  (cytosol)
   Genes: elo:EC042_4756A or sfl:SF0072 or rub:GBA63_11955 or sfx:S3978 or sfx:S4474 or sfl:SF3843 or sfl:SF3791 or msa:Mycsm_04004 or eok:G2583_0082 or eco:b3769

5. (S)-2-Aceto-2-hydroxybutanoate:NADP+ oxidoreductase (isomerizing), EC 1.1.1.86, 5.4.99.3
   2-Aceto-2-hydroxybutanoate <-> (R)-3-Hydroxy-3-methyl-2-oxopentanoate  (cytosol)
   Genes: sfl:SF3848

6. (R)-2,3-Dihydroxy-3-methylpentanoate:NADP+ oxidoreductase, EC 1.1.1.86
   NADP + 2,3-Dihydroxy-3-methylvalerate <-> NADPH + H+ + (R)-3-Hydroxy-3-methyl-2-oxopentanoate  (cytosol)
   Genes: sfl:SF3848

7. Isopropylmalate Isomerase, EC 4.2.1.33
   3-Isopropylmalate <-> H2O + 2-Isopropylmaleate  (cytosol)
   Genes: sfl:SF0067 or sfl:SF0066

8. Isopropylmalate Isomerase, EC 4.2.1.33
   2-Isopropylmalate <-> 2-Isopropylmaleate + H2O  (cytosol)
   Genes: sfl:SF0067 or sfl:SF0066

9. Valine--Pyruvate Aminotransferase, EC 2.6.1.66
   L-Valine + Pyruvate <-> L-Alanine + 3-Methyl-2-oxobutanoate  (cytosol)
   Genes: sfl:SF3616 or lhk:LHK_02491 or eco:b2290

10. 2-Isopropylmalate Synthase, EC 2.3.3.13, 4.1.3.12
   Acetyl-CoA + 3-Methyl-2-oxobutanoate + H2O -> 2-Isopropylmalate + CoA + H+  (cytosol)
   Genes: sfl:SF0069 or cbe:Cbei_2175

11. (S)-2-acetolactate pyruvate-lyase (carboxylating), EC 2.2.1.6, 4.1.3.18
   2 Pyruvate + H+ -> CO2 + (2S)-2-hydroxy-2-methyl-3-oxobutanoate  (cytosol)
   Genes: elo:EC042_4756A or sfl:SF0072 or rub:GBA63_11955 or sfx:S3978 or sfx:S4474 or sfl:SF3843 or sfl:SF3791 or msa:Mycsm_04004 or eok:G2583_0082 or eco:b3769

12. (R)-2,3-Dihydroxy-3-methylbutanoate:NADP+ oxidoreductase (isomerizing), EC 1.1.1.86
   NADPH + H+ + (2S)-2-hydroxy-2-methyl-3-oxobutanoate <-> NADP + (2R)-2,3-dihydroxy-3-methylbutanoate  (cytosol)
   Genes: sfl:SF3848

13. (R)-2,3-Dihydroxy-3-methylbutanoate hydro-lyase, EC 4.2.1.9
   (2R)-2,3-dihydroxy-3-methylbutanoate -> H2O + 3-Methyl-2-oxobutanoate  (cytosol)
   Genes: sfl:SF3846

14. (S)-2-Acetolactate methylmutase, EC 1.1.1.86, 5.4.99.3
   (2S)-2-hydroxy-2-methyl-3-oxobutanoate <-> 2-Oxo-3-hydroxyisovalerate  (cytosol)
   Genes: sfl:SF3848

15. (R)-2,3-Dihydroxy-3-methylbutanoate:NADP+ oxidoreductase, EC 1.1.1.86
   NADP + 2,3-Dihydroxy-isovalerate <-> NADPH + H+ + 2-Oxo-3-hydroxyisovalerate  (cytosol)
   Genes: sfl:SF3848

16. Dihydroxy-Acid Dehydratase, EC 4.2.1.9
   2,3-Dihydroxy-3-methylvalerate -> 3MOP + H2O  (cytosol)
   Genes: sfl:SF3846

17. (2R,3S)-3-isopropylmalate:NAD+ oxidoreductase, EC 1.1.1.85
   NAD + 3-Isopropylmalate <-> 2-isopropyl-3-oxosuccinate + NADH + H+  (cytosol)
   Genes: sfe:SFxv_0072

Subsystem: Valine, leucine and isoleucine biosynthesis